One subsystem of target_model_temp_malcoa (kaist-sbml/gem), a genome-scale metabolic model of an organism or community that the file does not name: 11 reactions and 6 genes.

1. 3-Maleylpyruvate cis-trans-isomerase
   Maleylpyruvate <-> 3-Fumarylpyruvate  (cytoplasm)
   Genes: SVEN_RS07800

2. 4-fumarylacetoacetate fumarylhydrolase
   4-Fumarylacetoacetate + H2O <-> H+ + Acetoacetate + Fumarate  (cytoplasm)
   Genes: SVEN_RS21245

3. 5-Carboxymethyl-2-hydroxymuconate delta2,delta4-2-oxo,delta3-isomerase
   5-Carboxymethyl-2-hydroxymuconate <-> 5-Carboxy-2-oxohept-3-enedioate  (cytoplasm)
   Genes: SVEN_RS25985

4. 5,6-dihydroxyindole:oxygen oxidoreductase
   2 H2O + 2 Indole-5,6-quinone <-> 2 5,6-Dihydroxyindole + O2  (cytoplasm)
   Genes: SVEN_RS33880

5. 3,4-dihydroxyphenylethyleneglycol:NAD+ oxidoreductase
   3,4-dihydroxyphenylethyleneglycol + Nicotinamide adenine dinucleotide <-> 3,4-dihydroxymandelaldehyde + H+ + Nicotinamide adenine dinucleotide - reduced  (cytoplasm)
   Genes: SVEN_RS09820

6. L-tyrosine carboxy-lyase (tyramine-forming)
   H+ + L-Tyrosine <-> tyramine + CO2  (cytoplasm)
   Genes: SVEN_RS03080

7. L-Tyrosine:oxygen oxidoreductase
   L-dopa zwitterion + H2O <-> L-Tyrosine + O2  (cytoplasm)
   Genes: SVEN_RS33880

8. L-Tyrosine,L-dopa:oxygen oxidoreductase
   L-Tyrosine + O2 <-> L-dopa zwitterion + H2O + L-dopaquinone zwitterion  (cytoplasm)
   Genes: SVEN_RS33880

9. 1,2-benzenediol:oxygen oxidoreductase
   2 L-Tyrosine + O2 <-> 2 L-dopa zwitterion  (cytoplasm)
   Genes: SVEN_RS33880

10. 3,4-Dihydroxy-L-phenylalanine carboxy-lyase
   L-dopa zwitterion + H+ <-> CO2 + dopamine  (cytoplasm)
   Genes: SVEN_RS03080

11. 3,4-dihydroxy-L-phenylalanine:oxygen oxidoreductase
   2 L-dopa zwitterion + O2 <-> 2 L-dopaquinone zwitterion + 2 H2O  (cytoplasm)
   Genes: SVEN_RS33880

Genes: SVEN_RS07800, SVEN_RS03080, SVEN_RS33880, SVEN_RS21245, SVEN_RS25985, SVEN_RS09820

Subsystem: Tyrosine metabolism